Vitamin B6 metabolism - Enterobacter sp. JBIWA008
KEGG pathway env00750
Organism: Enterobacter sp. JBIWA008 (Prokaryotes > Bacteria > Enterobacteria > Enterobacter)
Genes are placed on KEGG's reference pathway by orthology. The organism may not use every step.
Only part of this genome's gene assignments is listed here.
Class: Metabolism > Metabolism of cofactors and vitamins

## Pyridoxal phosphate biosynthesis, erythrose-4P => pyridoxal-P (module M00124, complete in this genome)
Step 1: D-Erythrose 4-phosphate <=> 4-Phospho-D-erythronate. D-Erythrose 4-phosphate + NAD+ + H2O <=> 4-Phospho-D-erythronate + NADH + H+ (R01825, EC 1.2.1.72). Catalysed by D-erythrose 4-phosphate dehydrogenase: epd (KGP24_19105).
Step 2: 4-Phospho-D-erythronate <=> 2-Oxo-3-hydroxy-4-phosphobutanoate. Reaction R04210.
Step 3: 2-Oxo-3-hydroxy-4-phosphobutanoate <=> O-Phospho-4-hydroxy-L-threonine. O-Phospho-4-hydroxy-L-threonine + 2-Oxoglutarate <=> 2-Oxo-3-hydroxy-4-phosphobutanoate + L-Glutamate (R05085, EC 2.6.1.52). Catalysed by phosphoserine aminotransferase: serC (KGP24_07835).
Step 4: O-Phospho-4-hydroxy-L-threonine => 2-Amino-3-oxo-4-phosphonooxybutyrate. O-Phospho-4-hydroxy-L-threonine + NAD+ <=> 2-Amino-3-oxo-4-phosphonooxybutyrate + NADH + H+ (R05681, EC 1.1.1.262). Catalysed by 4-hydroxythreonine-4-phosphate dehydrogenase: pdxA (KGP24_03620).
Step 5: 2-Amino-3-oxo-4-phosphonooxybutyrate => 3-Amino-2-oxopropyl phosphate. 2-Amino-3-oxo-4-phosphonooxybutyrate <=> 3-Amino-2-oxopropyl phosphate + CO2 (R07406, EC 1.1.1.262). Catalysed by 4-hydroxythreonine-4-phosphate dehydrogenase: pdxA.
Step 6: 3-Amino-2-oxopropyl phosphate => Pyridoxine phosphate. Reaction R05838.
Step 7: Pyridoxine phosphate => Pyridoxal phosphate. Pyridoxine phosphate + Oxygen <=> Hydrogen peroxide + Pyridoxal phosphate (R00278, EC 1.4.3.5). Catalysed by pyridoxamine 5'-phosphate oxidase: pdxH (KGP24_10615).

## Further reactions
* Pyridoxal => Pyridoxal phosphate. ATP + Pyridoxal <=> ADP + Pyridoxal phosphate (R00174, EC 2.7.1.35). Catalysed by pyridoxine kinase: pdxY (KGP24_10625), pdxK (KGP24_16475).
* Pyridoxine <=> Pyridoxal. Pyridoxine + Oxygen <=> Pyridoxal + Hydrogen peroxide (R01711, EC 1.4.3.5). Catalysed by pyridoxamine 5'-phosphate oxidase: pdxH.
* Pyridoxine => Pyridoxine phosphate. ATP + Pyridoxine <=> ADP + Pyridoxine phosphate (R01909, EC 2.7.1.35). Catalysed by pyridoxine kinase: pdxY, pdxK.
* Pyridoxamine phosphate => Pyridoxal phosphate. Pyridoxamine phosphate + H2O + Oxygen <=> Pyridoxal phosphate + Ammonia + Hydrogen peroxide (R00277, EC 1.4.3.5). Catalysed by pyridoxamine 5'-phosphate oxidase: pdxH.
* Pyridoxamine <=> Pyridoxal. Pyridoxamine + H2O + Oxygen <=> Pyridoxal + Ammonia + Hydrogen peroxide (R01710, EC 1.4.3.5). Catalysed by pyridoxamine 5'-phosphate oxidase: pdxH.
* Pyridoxamine => Pyridoxamine phosphate. ATP + Pyridoxamine <=> ADP + Pyridoxamine phosphate (R02493, EC 2.7.1.35). Catalysed by pyridoxine kinase: pdxY, pdxK.

## Modules complete in this genome
* Pyridoxal phosphate biosynthesis, erythrose-4P => pyridoxal-P (M00124)
